Cardiolipin Biosynthesis CL(16:0/i-19:0/i-21:0/23:0) (SMP0209121)

Organism: Homo sapiens
Category: Metabolic

Summary:
Cardiolipin (CL) is an important component of the inner mitochondrial membrane where it constitutes about 20% of the total lipid composition. It is essential for the optimal function of numerous enzymes that are involved in mitochondrial energy metabolism (Wikipedia). Cardiolipin biosynthesis occurs mainly in the mitochondria, but there also exists an alternative synthesis route for CDP-diacylglycerol that takes place in the endoplasmic reticulum. This second route may supplement this pathway. All membrane-localized enzymes are coloured dark green in the image. First, dihydroxyacetone phosphate (or glycerone phosphate) from glycolysis is used by the cytosolic enzyme glycerol-3-phosphate dehydrogenase [NAD(+)] to synthesize sn-glycerol 3-phosphate. Second, the mitochondrial outer membrane enzyme glycerol-3-phosphate acyltransferase esterifies an acyl-group to the sn-1 position of sn-glycerol 3-phosphate to form 1-acyl-sn-glycerol 3-phosphate (lysophosphatidic acid or LPA). Third, the enzyme 1-acyl-sn-glycerol-3-phosphate acyltransferase converts LPA into phosphatidic acid (PA or 1,2-diacyl-sn-glycerol 3-phosphate) by esterifying an acyl-group to the sn-2 position of the glycerol backbone. PA is then transferred to the inner mitochondrial membrane to continue cardiolipin synthesis. Fourth, magnesium-dependent phosphatidate cytidylyltransferase catalyzes the conversion of PA into CDP-diacylglycerol. Fifth, CDP-diacylglycerol--glycerol-3-phosphate 3-phosphatidyltransferase synthesizes phosphatidylglycerophosphate (PGP). Sixth, phosphatidylglycerophosphatase and protein-tyrosine phosphatase dephosphorylates PGP to form phosphatidylglycerol (PG). Last, cardiolipin synthase catalyzes the synthesis of cardiolipin by transferring a phosphatidyl group from a second CDP-diacylglycerol to PG. It requires a divalent metal cation cofactor.

References:
PMID 16678169, PMID 21173190, PMID 22409430, PMID 16460752, PMID 24549054, PMID 7772607, PMID 14702039, PMID 17974005